Glycolysis / Gluconeogenesis in Subdoligranulum variabile DSM 15176
Subsystem of Subdoligranulum_variabile_DSM_15176_fna_assembly_RAST_fbamodel_SEED_model (hzauzqy/Exogenous-Nutrients), a genome-scale metabolic model of Subdoligranulum variabile DSM 15176. It holds 14 reactions and 20 genes.
The model file names no subsystems; reactions are grouped by the subsystem or pathway that their identifiers have in BiGG, VMH, KEGG or MetaCyc, so a group may be only a fragment of its pathway.

reaction | equation | compartment | EC | gene rule | PMID
rxn00247_c0: ATP oxaloacetate carboxy lyase transphosphorylatingphosphoenolpyruvate forming | ATP + Oxaloacetate => ADP + CO2 + Phosphoenolpyruvate | cytosol_0 | 4.1.1.49 | COBRAProtein3 | -
rxn00148_c0: ATP pyruvate 2 O phosphotransferase | H+ + ADP + Phosphoenolpyruvate => ATP + Pyruvate | cytosol_0 | 2.7.1.40 | COBRAProtein11 | -
rxn00011_c0: pyruvate thiamin diphosphate acetaldehydetransferase decarboxylating | H+ + Pyruvate + TPP => CO2 + 2-Hydroxyethyl-ThPP | cytosol_0 | 1.2.4.1, 2.2.1.6, 4.1.1.1 | COBRAProtein75 and COBRAProtein76 | -
rxn00781_c0: D-Glyceraldehyde-3-phosphate:NAD+ oxidoreductase(phosphorylating) | Phosphate + NAD + Glyceraldehyde3-phosphate <=> H+ + NADH + 1,3-Bisphospho-D-glycerate | cytosol_0 | 1.2.1.12, 1.2.1.59 | COBRAProtein12 | -
rxn01100_c0: ATP:3-phospho-D-glycerate 1-phosphotransferase | ATP + 3-Phosphoglycerate <=> ADP + 1,3-Bisphospho-D-glycerate | cytosol_0 | 2.7.2.3 | COBRAProtein43 | -
rxn00747_c0: D glyceraldehyde 3 phosphate aldose ketose isomerase | Glyceraldehyde3-phosphate <=> Glycerone-phosphate | cytosol_0 | 5.3.1.1 | COBRAProtein34 or COBRAProtein33 | -
rxn01106_c0: 2-Phospho-D-glycerate 2,3-phosphomutase | 2-Phospho-D-glycerate <=> 3-Phosphoglycerate | cytosol_0 | 5.4.2.1, 5.4.2.11, 5.4.2.12 | COBRAProtein54 | -
rxn00543_c0: Ethanol:NAD+ oxidoreductase | NAD + Ethanol <=> H+ + NADH + Acetaldehyde | cytosol_0 | 1.1.1.1, 1.1.1.71 | COBRAProtein15 or COBRAProtein14 | -
rxn00506_c0: Acetaldehyde:NAD+ oxidoreductase | H2O + NAD + Acetaldehyde => 2 H+ + NADH + Acetate | cytosol_0 | 1.2.1.3, 1.2.1.5 | COBRAProtein18 | -
rxn00459_c0: 2 phospho D glycerate hydro lyase phosphoenolpyruvate forming | 2-Phospho-D-glycerate => Phosphoenolpyruvate + H2O | cytosol_0 | 4.2.1.11 | unknown gene | -
rxn03482_c0: Salicin 6-phosphate glucohydrolase | H2O + Salicin-6P => beta-D-Glucose 6-phosphate + Saligenin | cytosol_0 | 3.2.1.86 | COBRAProtein250 or COBRAProtein249 or COBRAProtein248 or COBRAProtein247 or COBRAProtein246 or COBRAProtein251 | -
rxn02380_c0: beta-D-Glucose 6-phosphate ketol-isomerase | beta-D-Glucose 6-phosphate <=> D-fructose-6-phosphate | cytosol_0 | 5.3.1.9 | COBRAProtein21 | -
rxn03481_c0: Arbutin 6-phosphate glucohydrolase | H2O + Arbutin-6P => beta-D-Glucose 6-phosphate + Quinol | cytosol_0 | 3.2.1.86 | COBRAProtein250 or COBRAProtein249 or COBRAProtein248 or COBRAProtein247 or COBRAProtein246 or COBRAProtein251 | -
rxn01171_c0: D glucose 1 epimerase | D-Glucose <=> beta-D-Glucose | cytosol_0 | 5.1.3.3 | COBRAProtein623 | -